Drug metabolism in Escherichia coli KTE218
Subsystem of AGORA2 Escherichia coli KTE218, a genome-scale metabolic model of Escherichia coli KTE218, version 2.01. It holds 182 reactions and 4 genes.

- 1-hydroxy S-ibuprofen-glucuronide + Water -> 1-hydroxy S-ibuprofen + D-glucuronate + proton in the cytosol. 1-hydroxy S-ibuprofen beta-glucuronidase, encoded by 1181764.3.2472_56.peg.
- 1-OH-midazolam-glucuronide + Water -> 1-OH-midazolam + D-glucuronate in the cytosol. 1-OH-midazolam-glucuronide beta-glucuronidase, encoded by 1181764.3.2472_56.peg.
- 2-hydroxy-atorvastatin-acyl-glucuronide + Water -> 2-hydroxy-atorvastatin-acid / ortho-hydroxy-atorvastatin acid + D-glucuronate + proton in the cytosol. 2-hydroxy-atorvastatin-acyl-glucuronide beta-glucuronidase, encoded by 1181764.3.2472_56.peg.
- 2-hydroxy-atorvastatin-lactone-glucuronide + Water -> 2-hydroxy-atorvastatin-lactone / ortho-hydroxy-atorvastatin lactone + D-glucuronate in the cytosol. 2-hydroxy-atorvastatin-lactone-glucuronide beta-glucuronidase, encoded by 1181764.3.2472_56.peg.
- 2-hydroxy S-ibuprofen-glucuronide + Water -> 2-hydroxy-S-ibuprofen + D-glucuronate + proton in the cytosol. 2-hydroxy-S-ibuprofen beta-glucuronidase, encoded by 1181764.3.2472_56.peg.
- 2-Hydroxy Carbamazepine Glucuronide + Water -> 2-Hydroxycarbamazepine + D-glucuronate in the cytosol. 2-Hydroxy Carbamazepine Glucuronide beta-glucuronidase, encoded by 1181764.3.2472_56.peg.
- 2-Hydroxymetronidazole Glucuronide + Water -> 2-Hydroxymetronidazole + D-glucuronate in the cytosol. 2-Hydroxymetronidazole Glucuronide beta-glucuronidase, encoded by 1181764.3.2472_56.peg.
- 3-hydroxy S-ibuprofen-glucuronide + Water -> 3-hydroxy S-ibuprofen + D-glucuronate + proton in the cytosol. 3-hydroxy S-ibuprofen beta-glucuronidase, encoded by 1181764.3.2472_56.peg.
- 3-Hydroxy Carbamazepine Glucuronide + Water -> 3-Hydroxycarbamazepine + D-glucuronate in the cytosol. 3-Hydroxy Carbamazepine Glucuronide beta-glucuronidase, encoded by 1181764.3.2472_56.peg.
- 3-Hydroxydesloratadine Glucuronide + Water -> 3-Hydroxydesloratadine + D-glucuronate in the cytosol. 3-Hydroxydesloratadine Glucuronide beta-glucuronidase, encoded by 1181764.3.2472_56.peg.
- 3-Hydroxy N-Desethylamiodarone Glucuronide (3-Hydroxy_MDEA_Glc) (M15) + Water -> 3-Hydroxy N-Desethylamiodarone (3-Hydroxy_MDEA) (M8) + D-glucuronate in the cytosol. 3-Hydroxy N-Desethylamiodarone Glucuronide (3-Hydroxy_MDEA_Glc) (M15) beta-glucuronidase, encoded by 1181764.3.2472_56.peg.
- 3-Hydroxymorphinan O-Glucuronide + Water -> 3-Hydroxymorphinan + D-glucuronate in the cytosol. 3-Hydroxymorphinan O-Glucuronide beta-glucuronidase, encoded by 1181764.3.2472_56.peg.
- 4-Dehydroxytempol 1-O-Glucuronide + Water -> 4-Dehydroxytempol + D-glucuronate + proton in the cytosol. 4-Dehydroxytempol 1-O-Glucuronide beta-glucuronidase, encoded by 1181764.3.2472_56.peg.
- 4-OH-midazolam-glucuronide + Water -> 4-OH-midazolam + D-glucuronate in the cytosol. 4-OH-midazolam-glucuronide beta-glucuronidase, encoded by 1181764.3.2472_56.peg.
- 4-Hydroxydiclofenac Glucuronide + Water -> 4-Hydroxydiclofenac + D-glucuronate + proton in the cytosol. 4-Hydroxydiclofenac Glucuronide beta-glucuronidase, encoded by 1181764.3.2472_56.peg.
- 4-Hydroxybenzyl Ketoprofen Glucuronide + Water -> 4-Hydroxybenzyl Ketoprofen + D-glucuronate + proton in the cytosol. 4-Hydroxybenzyl Ketoprofen Glucuronide beta-glucuronidase, encoded by 1181764.3.2472_56.peg.
- 4-Hydroxy Levamisole Glucuronide + Water -> 4-Hydroxy Levamisole (M1) + D-glucuronate in the cytosol. 4-Hydroxy Levamisole Glucuronide beta-glucuronidase, encoded by 1181764.3.2472_56.peg.
- 4-Hydroxymethamphetamine Glucuronide + Water -> 4-Hydroxymethamphetamine + D-glucuronate + proton in the cytosol. 4-Hydroxymethamphetamine Glucuronide beta-glucuronidase, encoded by 1181764.3.2472_56.peg.
- 4-Hydroxypropranolol Glucuronide + Water -> 4-Hydroxypropanolol + D-glucuronate in the cytosol. 4-Hydroxypropranolol Glucuronide beta-glucuronidase, encoded by 1181764.3.2472_56.peg.
- 4-Hydroxy Triazolam Glucuronide + Water -> 4-Hydroxytriazolam + D-glucuronate in the cytosol. 4-Hydroxy Triazolam Glucuronide beta-glucuronidase, encoded by 1181764.3.2472_56.peg.
- 4-Hydroxyvoriconazole Glucuronide + Water -> 4-Hydroxyvoriconazole + D-glucuronate + proton in the cytosol. 4-Hydroxyvoriconazole Glucuronide beta-glucuronidase, encoded by 1181764.3.2472_56.peg.
- 5,6-Dihydro-5-fluorouracil + Nicotinamide adenine dinucleotide phosphate <-> 5-Fluorouracil + proton + Nicotinamide adenine dinucleotide phosphate - reduced in the cytosol. Dihydrouracil Dehydrogenase (NADP) (5,6-dihydro-fluorouracil), encoded by 1181764.3.3094_36.peg.
- 5-hydroxy-fluvastatin-glucuronide + Water -> 5-hydroxy-fluvastatin + D-glucuronate in the cytosol. 5-hydroxy-fluvastatin-glucuronide beta-glucuronidase, encoded by 1181764.3.2472_56.peg.
- 5-Hydroxy-Sulfapyridine-O-Glucuronide + Water -> 5-Hydroxy-Sulfapyridine + D-glucuronate + proton in the cytosol. 5-Hydroxy-Sulfapyridine-O-Glucuronide beta-glucuronidase, encoded by 1181764.3.2472_56.peg.
- 6-beta-OH-gliclazide-glucuronide + Water -> 6-beta-OH-gliclazide + D-glucuronate in the cytosol. 6-beta-OH-gliclazide-glucuronide beta-glucuronidase, encoded by 1181764.3.2472_56.peg.
- 6-hydroxy-fluvastatin-glucuronide + Water -> 6-hydroxy-fluvastatin + D-glucuronate in the cytosol. 6-hydroxy-fluvastatin-glucuronide beta-glucuronidase, encoded by 1181764.3.2472_56.peg.
- 7-beta-OH-gliclazide-glucuronide + Water -> 7-beta-OH-gliclazide + D-glucuronate in the cytosol. 7-beta-OH-gliclazide beta-glucuronidase, encoded by 1181764.3.2472_56.peg.
- 7-hydroxy-Efavirenz Glucuronide + Water -> 7-hydroxy-Efavirenz + D-glucuronate + proton in the cytosol. 7-hydroxy-Efavirenz Glucuronide beta-glucuronidase, encoded by 1181764.3.2472_56.peg.
- 8,14-Dihydroxyefavirenz Glucuronide + Water -> 8,14-Dihydroxyefavirenz + D-glucuronate + proton in the cytosol. 8 14-Dihydroxyefavirenz Glucuronide beta-glucuronidase, encoded by 1181764.3.2472_56.peg.
- 8-hydroxy-Efavirenz Glucuronide + Water -> 8-hydroxy-Efavirenz + D-glucuronate + proton in the cytosol. 8-hydroxy-Efavirenz Glucuronide beta-glucuronidase, encoded by 1181764.3.2472_56.peg.
- 5-Aminosalicylic Acid (Mesalamine) + Acetyl-CoA -> N-Acetyl-5-Aminosalicylic Acid + Coenzyme A in the cytosol. 5-aminosalicylic acid acetylation, encoded by 1181764.3.2356_48.peg.
- Acetaminophen glucuronide + Water -> acetaminophen/ paracetamol + D-glucuronate in the cytosol. Acetaminophen glucuronide beta-glucuronidase, encoded by 1181764.3.2472_56.peg.
- Acetaminophen Glucuronide + Water -> acetaminophen/ paracetamol + D-glucuronate in the cytosol. Acetaminophen Glucuronide beta-glucuronidase, encoded by 1181764.3.2472_56.peg.
- Acetyl 4-Aminobenzoylglycine Glucuronide + Water -> Acetyl 4-Aminobenzoylglycine + D-glucuronate in the cytosol. Acetyl 4-Aminobenzoylglycine Glucuronide beta-glucuronidase, encoded by 1181764.3.2472_56.peg.
- O2 [periplasm] + R788 (Fostamatinib) [periplasm] -> Carbon dioxide [periplasm] + proton [cytosol] + hydrogenphosphate [cytosol] + R406 [periplasm]. Glycerone Phosphate Phosphohydrolase (Fostamatinib), periplasmatic, no gene assigned.
- 4-Hydroxyalprazolam Glucuronide + Water -> 4-Hydroxyalprazolam + D-glucuronate in the cytosol. 4-Hydroxyalprazolam Glucuronide beta-glucuronidase, encoded by 1181764.3.2472_56.peg.
- Alpha-Hydroxyalprazolam Glucuronide + Water -> Alpha-Hydroxyalprazolam + D-glucuronate in the cytosol. Alpha-Hydroxyalprazolam Glucuronide beta-glucuronidase, encoded by 1181764.3.2472_56.peg.
- Desmethylalfentanil Glucuronide (AM14 Glucuronide) + Water -> Desmethylalfentanil (AM14) + D-glucuronate + proton in the cytosol. Desmethylalfentanil Glucuronide (AM14 Glucuronide) beta-glucuronidase, encoded by 1181764.3.2472_56.peg.
- AM1c-glucuronide (cyclosporine) + Water -> AM1c (cyclosporine) + D-glucuronate in the cytosol. AM1c-glucuronide (cyclosporine) beta-glucuronidase, encoded by 1181764.3.2472_56.peg.
- N-(4-Hydroxyphenyl)Propanamide Glucuronide (AM5 Glucuronide) + Water -> N-(4-Hydroxyphenyl)Propanamide (AM5) + D-glucuronate + proton in the cytosol. N-(4-Hydroxyphenyl)Propanamide Glucuronide (AM5 Glucuronide) beta-glucuronidase, encoded by 1181764.3.2472_56.peg.
- Desmethylnoralfentanil Glucuronide (AM6 Glucuronide) + Water -> Desmethylnoralfentanil (AM6) + D-glucuronate + proton in the cytosol. Desmethylnoralfentanil Glucuronide (AM6 Glucuronide) beta-glucuronidase, encoded by 1181764.3.2472_56.peg.
- Carboxylamiodarone Glucuronide (M19) + Water -> Carboxylamiodarone (M12) + D-glucuronate + proton in the cytosol. Carboxylamiodarone Glucuronide (M19) beta-glucuronidase, encoded by 1181764.3.2472_56.peg.
- Amiodarone Glucuronide (M16) + Water -> Amiodarone + D-glucuronate + proton in the cytosol. Amiodarone Glucuronide (M16) beta-glucuronidase, encoded by 1181764.3.2472_56.peg.
- Amantadine M6 Glucuronide + Water -> Oxidation Product Of M3 M6 + D-glucuronate in the cytosol. Amantadine M6 Glucuronide beta-glucuronidase, encoded by 1181764.3.2472_56.peg.
- 4-Aminobenzoylglycine Glucuronide + Water -> 4-Aminobenzoylglycine + D-glucuronate in the cytosol. 4-Aminobenzoylglycine Glucuronide beta-glucuronidase, encoded by 1181764.3.2472_56.peg.
- atorvastatin-acyl-glucuronide / G2 -> atorvastatin-lactone + D-glucuronate in the cytosol. atorvastatin-acyl-glucuronide / G2 beta-glucuronidase, encoded by 1181764.3.2472_56.peg.
- atorvastatin-ether-glucuronide -G1 + 2 Water -> atorvastatin-acid + 2 D-glucuronate in the cytosol. atorvastatin-ether-glucuronide -G1 beta-glucuronidase, encoded by 1181764.3.2472_56.peg.
- atorvastatin-lactone-ether-glucuronide / G3 + Water -> atorvastatin-lactone + D-glucuronate in the cytosol. atorvastatin-lactone-ether-glucuronide / G3 beta-glucuronidase, encoded by 1181764.3.2472_56.peg.
- Bis-(P-Hydroxy-Phenyl)-Pyridyl-2-Methane Glucuronide + Water -> (Bis-(P-Hydroxyphenyl)-Pyridyl-2-Methane + D-glucuronate + proton in the cytosol. Bis-(P-Hydroxy-Phenyl)-Pyridyl-2-Methane Glucuronide beta-glucuronidase, encoded by 1181764.3.2472_56.peg.
- BILR M10 + Water -> BILR 355 + D-glucuronate + proton in the cytosol. BILR M10 beta-glucuronidase, encoded by 1181764.3.2472_56.peg.
- BILR M12 + Water -> BILR M7 + D-glucuronate + proton in the cytosol. BILR M12 beta-glucuronidase, encoded by 1181764.3.2472_56.peg.
- BILR M15 + Water -> BILR M14 + D-glucuronate + proton in the cytosol. BILR M15 beta-glucuronidase, encoded by 1181764.3.2472_56.peg.
- BILR M16 + Water -> BILR 355 + D-glucuronate + proton in the cytosol. BILR M16 beta-glucuronidase, encoded by 1181764.3.2472_56.peg.
- Bosentan Glucuronide + Water -> Bosentan + D-glucuronate + proton in the cytosol. Bosentan Glucuronide beta-glucuronidase, encoded by 1181764.3.2472_56.peg.
- Benzoic Acid Glucuronide + Water -> benzoate + D-glucuronate + proton in the cytosol. Benzoic Acid Glucuronide beta-glucuronidase, encoded by 1181764.3.2472_56.peg.
- S-carboxy ibuprofen glucuronide + Water -> S-carboxy ibuprofen + D-glucuronate + proton in the cytosol. S-carboxy ibuprofen beta-glucuronidase, encoded by 1181764.3.2472_56.peg.
- Carbamazepine Glucuronide + Water -> Carbamazepine + D-glucuronate in the cytosol. Carbamazepine Glucuronide beta-glucuronidase, encoded by 1181764.3.2472_56.peg.
- 4 proton [cytosol] + 0.5 O2 [cytosol] + Ubiquinol-8 [cytosol] -> Water [cytosol] + 4 proton [periplasm] + Ubiquinone-8 [cytosol]. Cytochrome Cbb3 oxidase (Ubiquinol), periplasmatic, no gene assigned.
- CD6168 Glucuronide + Water -> CD6168 + D-glucuronate + 2 proton in the cytosol. CD6168 Glucuronide beta-glucuronidase, encoded by 1181764.3.2472_56.peg.
- Chloramphenicol 3-Glucuronide + Water -> Chloramphenicol + D-glucuronate in the cytosol. Chloramphenicol 3-Glucuronide beta-glucuronidase, encoded by 1181764.3.2472_56.peg.
- Carboxycelecoxib Glucuronide + Water -> Carboxycelecoxib + D-glucuronate + proton in the cytosol. Carboxycelecoxib Glucuronide beta-glucuronidase, encoded by 1181764.3.2472_56.peg.
- Celecoxib Glucuronide + Water -> Celecoxib + D-glucuronate in the cytosol. Celecoxib Glucuronide beta-glucuronidase, encoded by 1181764.3.2472_56.peg.
- Clopidogrel Acyl-Beta-D-Glucuronide + Water -> Clopidogrel Carboxylic Acid + D-glucuronate in the cytosol. Clopidogrel Acyl-Beta-D-Glucuronide beta-glucuronidase, encoded by 1181764.3.2472_56.peg.
- cerivastatin-M1-glucuronide + Water -> cerivastatin-M1 + D-glucuronate in the cytosol. cerivastatin-M1-glucuronide beta-glucuronidase, encoded by 1181764.3.2472_56.peg.
- cerivastatin-M23-glucuronide + Water -> cerivastatin-M23 + D-glucuronate in the cytosol. cerivastatin-M23-glucuronide beta-glucuronidase, encoded by 1181764.3.2472_56.peg.
- Deaminated Amiodarone Glucuronide (M14) + Water -> Deaminated Amiodarone (M5) + D-glucuronate in the cytosol. Deaminated Amiodarone Glucuronide (M14) beta-glucuronidase, encoded by 1181764.3.2472_56.peg.
- Diclofenac Acyl Glucuronide + Water -> Diclofenac + D-glucuronate + proton in the cytosol. Diclofenac Acyl Glucuronide beta-glucuronidase, encoded by 1181764.3.2472_56.peg.
- Di-N-Desethylamiodarone Glucuronide Conjugate (DDEA_Glc) + Water -> Di-N-Desethylamiodarone (DDEA) + D-glucuronate in the cytosol. Di-N-Desethylamiodarone Glucuronide Conjugate (DDEA_Glc) beta-glucuronidase, encoded by 1181764.3.2472_56.peg.
- Desmethylastemozole Glucuronide + Water -> Desmethylastemizole + D-glucuronate in the cytosol. Desmethylastemozole Glucuronide beta-glucuronidase, encoded by 1181764.3.2472_56.peg.
- Digoxin 16-Glucuronide + Water -> Digoxin + D-glucuronate + proton in the cytosol. Digoxin 16-Glucuronide beta-glucuronidase, encoded by 1181764.3.2472_56.peg.
- Deleobuvir Glucuronide + Water -> Deleobuvir + D-glucuronate + 2 proton in the cytosol. Deleobuvir Glucuronide beta-glucuronidase, encoded by 1181764.3.2472_56.peg.
- Donepezil Metabolite M11 + Water -> 6-O-Desmethyldonepezil + D-glucuronate in the cytosol. Donepezil Metabolite M11 beta-glucuronidase, encoded by 1181764.3.2472_56.peg.
- Donepezil Metabolite M12 + Water -> 5-O-Desmethyl Donepezil + D-glucuronate in the cytosol. Donepezil Metabolite M12 beta-glucuronidase, encoded by 1181764.3.2472_56.peg.
- Donepezil Metabolite M13 + Water -> Donepezil Metabolite M9 + D-glucuronate in the cytosol. Donepezil Metabolite M13 beta-glucuronidase, encoded by 1181764.3.2472_56.peg.
- Donepezil Metabolite M14 + Water -> Donepezil Metabolite M9 + D-glucuronate in the cytosol. Donepezil Metabolite M14 beta-glucuronidase, encoded by 1181764.3.2472_56.peg.
- Etravarine Dihydroxylated Glucuronide + Water -> Etravarine Dihydroxylated (M4, M5, M6) + D-glucuronate + proton in the cytosol. Etravarine Dihydroxylated Glucuronide beta-glucuronidase, encoded by 1181764.3.2472_56.peg.
- Dihydroxyvoriconazole Glucuronide + Water -> Dihydroxyvoriconazole + D-glucuronate + proton in the cytosol. Dihydroxyvoriconazole Glucuronide beta-glucuronidase, encoded by 1181764.3.2472_56.peg.
- Dextrorphan O-Glucuronide + Water -> Dextrorphan + D-glucuronate + proton in the cytosol. Dextrorphan O-Glucuronide beta-glucuronidase, encoded by 1181764.3.2472_56.peg.
- Efavirenz Glucuronide + Water -> Efavirenz + D-glucuronate + proton in the cytosol. Efavirenz Glucuronide beta-glucuronidase, encoded by 1181764.3.2472_56.peg.
- Eltrombopag Glucuronide (M2) + Water -> Eltrombopag + D-glucuronate + proton in the cytosol. Eltrombopag Glucuronide (M2) beta-glucuronidase, encoded by 1181764.3.2472_56.peg.
- Eltrombopag M4 (Glucuronide Conjugate) + Water -> D-glucuronate + proton + Sb_Y (Intermediate Of M4) in the cytosol. Eltrombopag M4 (Glucuronide Conjugate) beta-glucuronidase, encoded by 1181764.3.2472_56.peg.
- 17beta-estradiol 3-glucosiduronic acid + Water -> Estradiol c + D-glucuronate + proton in the cytosol. Estradiol-17-glucuronide beta-glucuronidase, encoded by 1181764.3.2472_56.peg.
- 16-Glucuronide-estriol + Water -> Estriol c + D-glucuronate + proton in the cytosol. Estriol-16-glucuronide beta-glucuronidase, encoded by 1181764.3.2472_56.peg.
- estrone 3-glucosiduronic acid + Water -> Estrone cytosol + D-glucuronate + proton in the cytosol. Estrone-3-glucuronide beta-glucuronidase, encoded by 1181764.3.2472_56.peg.
- Ezetimibe Glucuronide + Water -> Ezetimibe + D-glucuronate in the cytosol. Ezetimibe Glucuronide beta-glucuronidase, encoded by 1181764.3.2472_56.peg.
- 5-Fluorocytosine + Water + proton -> 5-Fluorouracil + Ammonium in the cytosol. Cytosine Deaminase (5-Fluorocytosine), encoded by 1181764.3.1288.peg.
- 5-Fluorocytosine + Water + proton -> 5-Fluorouracil + Ammonium in the periplasm. Cytosine Deaminase (5-Fluorocytosine), periplasmatic, no gene assigned.
- fluvstatin-glucuronide + Water -> fluvastatin + D-glucuronate in the cytosol. fluvstatin-glucuronide beta-glucuronidase, encoded by 1181764.3.2472_56.peg.
- des-isopropyl-dihydro-fluvastatin-tetranor-glucuronide + Water -> des-isopropyl-dihydro-fluvastatin-tetranor + D-glucuronate in the cytosol. des-isopropyl-dihydro-fluvastatin-tetranor-glucuronide beta-glucuronidase, encoded by 1181764.3.2472_56.peg.
- Galantamine Glucuronide + Water -> D-glucuronate + Galantamine in the cytosol. Galantamine Glucuronide beta-glucuronidase, encoded by 1181764.3.2472_56.peg.
- Gemfibrozil 1-O-Beta-Glucuronide + Water -> D-glucuronate + Gemfibrozil + proton in the cytosol. Gemfibrozil 1-O-Beta-Glucuronide beta-glucuronidase, encoded by 1181764.3.2472_56.peg.
- M3 Glucuronide + Water -> D-glucuronate + Gemfibrozil M3 (Benzoic Acid Metabolite) + proton in the cytosol. M3 Glucuronide beta-glucuronidase, encoded by 1181764.3.2472_56.peg.
- M2 Glucuronide + Water -> D-glucuronate + Gemfibrozil M2 (Benzyl Alcohol Metabolite) + proton in the cytosol. M2 Glucuronide beta-glucuronidase, encoded by 1181764.3.2472_56.peg.
- M1 Glucuronide + Water -> D-glucuronate + Gemfibrozil M1 (4-Ring Hydroxylated Metabolite) + proton in the cytosol. M1 Glucuronide beta-glucuronidase, encoded by 1181764.3.2472_56.peg.
- glucuronide-thiomethyl-acetaminophen conjugate + Water -> D-glucuronate + thiomethyl-conjugate-acetaminophen in the cytosol. glucuronide-thiomethyl-acetaminophen conjugate beta-glucuronidase, encoded by 1181764.3.2472_56.peg.
- ATP [cytosol] + Water [cytosol] + potassium [periplasm] -> ADP [cytosol] + proton [periplasm] + potassium [cytosol] + hydrogenphosphate [cytosol]. H+/K+ Gastric/Non-Gastric P-ATPase And ABC ATPase, periplasmatic (EC 3.6.3.10, 3.6.3.12), no gene assigned.
- Water + Hesperetin 3,7-Diglucuronide -> D-glucuronate + Hesperetin 7-O-Glucuronide (Aglycone Of Hesperidin) in the cytosol. Hesperetin 3 7-Diglucuronide beta-glucuronidase, encoded by 1181764.3.2472_56.peg.
- Water + Hesperetin 7-O-Glucuronide (Aglycone Of Hesperidin) -> D-glucuronate + Hesperetin in the cytosol. Hesperetin 7-O-Glucuronide (Aglycone Of Hesperidin) beta-glucuronidase, encoded by 1181764.3.2472_56.peg.
- Water + Hesperetin 3,7-Diglucuronide -> D-glucuronate + Hesperetin 3-O-Glucuronide (Aglycone Of Hesperidin) in the cytosol. Hesperetin 3 7-Diglucuronide beta-glucuronidase, encoded by 1181764.3.2472_56.peg.
- Water + Hesperetin 3-O-Glucuronide (Aglycone Of Hesperidin) -> D-glucuronate + Hesperetin in the cytosol. Hesperetin 3-O-Glucuronide (Aglycone Of Hesperidin) beta-glucuronidase, encoded by 1181764.3.2472_56.peg.
- Water + Hesperetin 3-O-Glucuronide 7-Sulfate -> D-glucuronate + proton + Hesperetin 7-O-Sulfate in the cytosol. Hesperetin 3-O-Glucuronide 7-Sulfate beta-glucuronidase, encoded by 1181764.3.2472_56.peg.
- Water + Hesperetin 7-O-Glucuronide 3-Sulfate -> D-glucuronate + proton + Hesperetin 3-O-Sulfate in the cytosol. Hesperetin 7-O-Glucuronide 3-Sulfate beta-glucuronidase, encoded by 1181764.3.2472_56.peg.
- Water + ibuprofen acyl glucuronide -> D-glucuronate + proton + ibuprofen-S in the cytosol. ibuprofen acyl glucuronide beta-glucuronidase, encoded by 1181764.3.2472_56.peg.
- Water + Indomethacin Glucuronide -> D-glucuronate + proton + Indomethacin in the cytosol. Indomethacin Glucuronide beta-glucuronidase, encoded by 1181764.3.2472_56.peg.
- Water + Indanyl Glucuronide M1 -> D-glucuronate + proton + Indinavir in the cytosol. Indanyl Glucuronide M1 beta-glucuronidase, encoded by 1181764.3.2472_56.peg.
- Acetyl-CoA + Isoniazid <-> N-Acetylisoniazid + Coenzyme A in the cytosol. 5-aminosalicylic acid acetylation, encoded by 1181764.3.2356_48.peg.
- Water + Isosorbide 5-Mononitrate 2-Beta-D-Glucuronide -> D-glucuronate + Isosorbide 5-Mononitrate in the cytosol. Isosorbide 5-Mononitrate 2-Beta-D-Glucuronide beta-glucuronidase, encoded by 1181764.3.2472_56.peg.
- Water + Ketoprofen Glucuronide -> D-glucuronate + proton + Ketoprofen (2-(3-Benzoylphenyl)Propionic Acid) in the cytosol. Ketoprofen Glucuronide beta-glucuronidase, encoded by 1181764.3.2472_56.peg.
- Water + Losartan-N1-glucuronide -> D-glucuronate + proton + Losartan in the cytosol. Losartan-N1-glucuronide beta-glucuronidase, encoded by 1181764.3.2472_56.peg.
- Water + Losartan-M4 (glucuronide derivative) -> D-glucuronate + proton + Losartan-E3174/ losartan-M6 in the cytosol. Losartan-M4 (glucuronide derivative) beta-glucuronidase, encoded by 1181764.3.2472_56.peg.
- Water + Losartan-N2-glucuronide / Losartan-M7 -> D-glucuronate + proton + Losartan in the cytosol. Losartan-N2-glucuronide / Losartan-M7 beta-glucuronidase, encoded by 1181764.3.2472_56.peg.
- Water + Midazolam-Glucuronide -> D-glucuronate + proton + Midazolam in the cytosol. Midazolam-glucuronide beta-glucuronidase, encoded by 1181764.3.2472_56.peg.
- Water + Midazolam Glucuronide -> D-glucuronate + Midazolam in the cytosol. Midazolam Glucuronide beta-glucuronidase, encoded by 1181764.3.2472_56.peg.
- Water + Misonidazole Glucuronide -> D-glucuronate + Misonidazole in the cytosol. Misonidazole Glucuronide beta-glucuronidase, encoded by 1181764.3.2472_56.peg.
- Water + Morphine 3-Glucuronide -> D-glucuronate + proton + Morphine in the cytosol. Morphine 3-Glucuronide beta-glucuronidase, encoded by 1181764.3.2472_56.peg.
- Water + Morphine 6-Glucuronide -> D-glucuronate + proton + Morphine in the cytosol. Morphine 6-Glucuronide beta-glucuronidase, encoded by 1181764.3.2472_56.peg.
- Water + Metronidazole Beta-D-Glucuronide -> D-glucuronate + Metronidazole in the cytosol. Metronidazole Beta-D-Glucuronide beta-glucuronidase, encoded by 1181764.3.2472_56.peg.
- Water + Nisoldipine (M5) Glucuronide -> D-glucuronate + proton + Nisoldipine (M5) in the cytosol. Nisoldipine (M5) Glucuronide beta-glucuronidase, encoded by 1181764.3.2472_56.peg.
- Water + proton + Norverapamil Glucuronide -> D-glucuronate + Norverapamil in the cytosol. Norverapamil Glucuronide beta-glucuronidase, encoded by 1181764.3.2472_56.peg.
- Norverapamil [cytosol] -> Norverapamil [periplasm]. beta-glucuronidase reaction product export Norverapamil, periplasmatic, no gene assigned.
- N-Hydroxylated Phenacetin Glucuronide + Water -> N-Hydroxylated Phenacetin + D-glucuronate in the cytosol. N-Hydroxylated Phenacetin Glucuronide beta-glucuronidase, encoded by 1181764.3.2472_56.peg.
- Water + O-Desmethylepigalantamine Glucuronide -> D-glucuronate + O-Desmethylepigalantamine in the cytosol. O-Desmethylepigalantamine Glucuronide beta-glucuronidase, encoded by 1181764.3.2472_56.peg.
- Water + O-Desmethylgalantamine Glucuronide -> D-glucuronate + O-Desmethylgalantamine in the cytosol. O-Desmethylgalantamine Glucuronide beta-glucuronidase, encoded by 1181764.3.2472_56.peg.
- Water + Etravarine Monohydroxylated Glucuronide (M7) -> D-glucuronate + proton + Etravarine Monohydroxylated (M1, M2, M3) in the cytosol. Etravarine Monohydroxylated Glucuronide (M7) beta-glucuronidase, encoded by 1181764.3.2472_56.peg.
- Water + Phenobarbital O-Glucuronide -> D-glucuronate + P-Hydroxyphenobarbital in the cytosol. Phenobarbital O-Glucuronide beta-glucuronidase, encoded by 1181764.3.2472_56.peg.
- Water + 3-(3-Hydroxyphenyl)Propionate Glucuronide -> D-glucuronate + p-hydroxyphenylpropionic acid in the cytosol. 3-(3-Hydroxyphenyl)Propionate Glucuronide beta-glucuronidase, encoded by 1181764.3.2472_56.peg.
- Water + Phenacetin Glucuronide -> N-Hydroxylated Phenacetin + D-glucuronate in the cytosol. Phenacetin Glucuronide beta-glucuronidase, encoded by 1181764.3.2472_56.peg.
- Water + Probenecid Acyl Beta-D-Glucuronide -> D-glucuronate + proton + Probenecid in the cytosol. Probenecid Acyl Beta-D-Glucuronide beta-glucuronidase, encoded by 1181764.3.2472_56.peg.
- Water + Prontosil Glucuronide -> D-glucuronate + Prontosil in the cytosol. Prontosil Glucuronide beta-glucuronidase, encoded by 1181764.3.2472_56.peg.
- Water + Propranolol Glucuronide -> D-glucuronate + Propranolol in the cytosol. Propranolol Glucuronide beta-glucuronidase, encoded by 1181764.3.2472_56.peg.
- Water + Paroxetine Mii Glucuronide -> D-glucuronate + proton + Paroxetine Mii in the cytosol. Paroxetine Mii Glucuronide beta-glucuronidase, encoded by 1181764.3.2472_56.peg.
- Water + Paroxetine Mi Glucuronide -> D-glucuronate + proton + Paroxetine Mi in the cytosol. Paroxetine Mi Glucuronide beta-glucuronidase, encoded by 1181764.3.2472_56.peg.
- 2 Water + pitavastatin-glucuronide -> 2 D-glucuronate + 2 proton + pitavastatin in the cytosol. pitavastatin-glucuronide beta-glucuronidase, encoded by 1181764.3.2472_56.peg.
- Water + pravastatin glucuronide -> D-glucuronate + pravastatin in the cytosol. pravastatin glucuronide beta-glucuronidase, encoded by 1181764.3.2472_56.peg.
- Water + Lactam N-Glucuronide Of R406 -> D-glucuronate + proton + R406 in the cytosol. Lactam N-Glucuronide Of R406 beta-glucuronidase, encoded by 1181764.3.2472_56.peg.
- Water + Glucuronide R529 -> D-glucuronate + proton + R529 in the cytosol. Glucuronide R529 beta-glucuronidase, encoded by 1181764.3.2472_56.peg.
- Water + regorafenib-N-ß-glucuronide -> D-glucuronate + proton + Regorafenib in the cytosol. Regorafenib-glucuronide beta-glucuronidase, encoded by 1181764.3.2472_56.peg.
- Water + Repaglinide Acyl-Beta-D-Glucuronide -> D-glucuronate + proton + Repaglinide in the cytosol. Repaglinide Acyl-Beta-D-Glucuronide beta-glucuronidase, encoded by 1181764.3.2472_56.peg.
- Water + SKF 104557 Carbamyl Glucuronide -> Carbon dioxide + D-glucuronate + proton + SKF 104557 (N-Despropyl Ropinirole) in the cytosol. SKF 104557 Carbamyl Glucuronide beta-glucuronidase, encoded by 1181764.3.2472_56.peg.
- Water + SKF 96990 Glucuronide -> D-glucuronate + SKF 96990 in the cytosol. SKF 96990 Glucuronide beta-glucuronidase, encoded by 1181764.3.2472_56.peg.
- Water + SKF 89124 Glucuronide -> D-glucuronate + Hydroxy Ropinirole in the cytosol. SKF 89124 Glucuronide beta-glucuronidase, encoded by 1181764.3.2472_56.peg.
- 2 Water + rosuvastatin-glucuronide -> 2 D-glucuronate + 2 proton + rosuvastatin in the cytosol. rosuvastatin-glucuronide beta-glucuronidase, encoded by 1181764.3.2472_56.peg.
- R-6-Hydroxywarfarin Glucuronate + Water -> R-6-Hydroxywarfarin + D-glucuronate + 2 proton in the cytosol. R-6-Hydroxywarfarin Glucuronate beta-glucuronidase, encoded by 1181764.3.2472_56.peg.
- R-7-Hydroxy Warfarin Glucuronate + Water -> R-7-Hydroxywarfarin + D-glucuronate + 2 proton in the cytosol. R-7-Hydroxy Warfarin Glucuronate beta-glucuronidase, encoded by 1181764.3.2472_56.peg.
- R-8-Hydroxywarfarin Glucuronate + Water -> R-8-Hydroxywarfarin + D-glucuronate + 2 proton in the cytosol. R-8-Hydroxywarfarin Glucuronate beta-glucuronidase, encoded by 1181764.3.2472_56.peg.
- Water + SCH 488128 -> Ezetimibe + D-glucuronate in the cytosol. SCH 488128 beta-glucuronidase, encoded by 1181764.3.2472_56.peg.
- Water + SCH 57871 Glucuronide -> D-glucuronate + SCH 57871 in the cytosol. SCH 57871 Glucuronide beta-glucuronidase, encoded by 1181764.3.2472_56.peg.
- 2-Demethylmenaquinol 8 [cytosol] + selenate [periplasm] -> 2-Demethylmenaquinone 8 [cytosol] + Water [periplasm] + selenite [periplasm]. Selenate reductase (2-demethylmenaquinone), periplasmatic, no gene assigned.
- Menaquinol 8 [cytosol] + selenate [periplasm] -> Water [periplasm] + Menaquinone 8 [cytosol] + selenite [periplasm]. Selenate reductase (Menaquinol), periplasmatic, no gene assigned.
- Water + Nw 1689 Acyl Glucuronide -> D-glucuronate + proton + Nw 1689 (N-Dealkylated Safinamide) in the cytosol. Nw 1689 Acyl Glucuronide beta-glucuronidase, encoded by 1181764.3.2472_56.peg.
- Water + Sulfathiazole Glucuronide -> D-glucuronate + Sulfathiazole in the cytosol. Sulfathiazole Glucuronide beta-glucuronidase, encoded by 1181764.3.2472_56.peg.
- Water + simvastatin-acyl-glucuronide -> D-glucuronate + proton + simvastatin dihydroxy acid form in the cytosol. simvastatin-acyl-glucuronide beta-glucuronidase, encoded by 1181764.3.2472_56.peg.
- Water + 2-Sulfamoylacetylphenol Glucuronide -> D-glucuronate + proton + 2-Sulfamoylacetylphenol in the cytosol. 2-Sulfamoylacetylphenol Glucuronide beta-glucuronidase, encoded by 1181764.3.2472_56.peg.
- Water + SN38 glucuronide -> D-glucuronate + proton + SN-38 in the cytosol. SN38 glucuronide beta-glucuronidase, encoded by 1181764.3.2472_56.peg.
- Water + Sulfinpyrazone Glucuronide -> D-glucuronate + Sulfinpyrazone in the cytosol. Sulfinpyrazone Glucuronide beta-glucuronidase, encoded by 1181764.3.2472_56.peg.
- Water + Sulfinpyrazone Sulfone Glucuronide -> D-glucuronate + Sulfinpyrazone Sulfone in the cytosol. Sulfinpyrazone Sulfone Glucuronide beta-glucuronidase, encoded by 1181764.3.2472_56.peg.
- Water + Sitagliptin M3 (Ether Glucuronide Conjugate Of A Hydroxylated Derivative) -> D-glucuronate + Sitagliptin in the cytosol. Sitagliptin M3 (Ether Glucuronide Conjugate Of A Hydroxylated Derivative) beta-glucuronidase, encoded by 1181764.3.2472_56.peg.
- Water + proton + Sitagliptin M4 (N-Carbomyl Glucuronide Conjugate) -> Carbon dioxide + D-glucuronate + Sitagliptin in the cytosol. Sitagliptin M4 (N-Carbomyl Glucuronide Conjugate) beta-glucuronidase, encoded by 1181764.3.2472_56.peg.
- S-4-Hydroxywarfarin Glucuronate + Water -> S-4-Hydroxywarfarin + D-glucuronate + 2 proton in the cytosol. S-4-Hydroxywarfarin Glucuronate beta-glucuronidase, encoded by 1181764.3.2472_56.peg.
- S-6-Hydroxywarfarin Glucuronate + Water -> S-6-Hydroxywarfarin + D-glucuronate + 2 proton in the cytosol. S-6-Hydroxywarfarin Glucuronate beta-glucuronidase, encoded by 1181764.3.2472_56.peg.
- Water + N-(2-Methyl-3-Chlorophenyl)-Anthranilic Acid -> D-glucuronate + proton + Tolfenamic Acid in the cytosol. N-(2-Methyl-3-Chlorophenyl)-Anthranilic Acid beta-glucuronidase, encoded by 1181764.3.2472_56.peg.
- Water + Troglitazone Glucuronide -> D-glucuronate + Troglitazone in the cytosol. Troglitazone Glucuronide beta-glucuronidase, encoded by 1181764.3.2472_56.peg.
- 2 proton [periplasm] + Nicotinamide adenine dinucleotide - reduced [cytosol] + Nicotinamide adenine dinucleotide phosphate [cytosol] -> 2 proton [cytosol] + Nicotinamide adenine dinucleotide [cytosol] + Nicotinamide adenine dinucleotide phosphate - reduced [cytosol]. NAD(P) transhydrogenase, periplasmatic (EC 1.6.1.1), no gene assigned.
- Water + N-(2-Hydroxymethyl-3-Chlorophenyl)-Anthranilic Acid -> D-glucuronate + proton + Tolfenamic Acid 2 in the cytosol. N-(2-Hydroxymethyl-3-Chlorophenyl)-Anthranilic Acid beta-glucuronidase, encoded by 1181764.3.2472_56.peg.
- Water + N-(2-Hydroxymethyl-3-Chloro-4-Hydroxyphenyl)-Anthranilic Acid -> D-glucuronate + proton + Tolfenamic Acid 2A in the cytosol. N-(2-Hydroxymethyl-3-Chloro-4-Hydroxyphenyl)-Anthranilic Acid beta-glucuronidase, encoded by 1181764.3.2472_56.peg.
- Water + N-(2-Formyl-3-Chlorophenyl) Anthranilic Acid -> D-glucuronate + proton + Tolfenamic Acid 3 in the cytosol. N-(2-Formyl-3-Chlorophenyl) Anthranilic Acid beta-glucuronidase, encoded by 1181764.3.2472_56.peg.
- Water + Tolfenamic Acid M4A -> D-glucuronate + proton + Tolfenamic Acid 1A in the cytosol. Tolfenamic Acid M4A beta-glucuronidase, encoded by 1181764.3.2472_56.peg.
- Water + N-(2-Methyl-3- Chloro-4-Hydroxyphenyl)-Anthranilic Acid -> D-glucuronate + proton + Tolfenamic Acid 1A in the cytosol. N-(2-Methyl-3- Chloro-4-Hydroxyphenyl)-Anthranilic Acid beta-glucuronidase, encoded by 1181764.3.2472_56.peg.
- Water + Tolfenamic Acid M5A -> D-glucuronate + Tolfenamic Acid 1B in the cytosol. Tolfenamic Acid M5A beta-glucuronidase, encoded by 1181764.3.2472_56.peg.
- Water + Tolfenamic Acid M5B -> D-glucuronate + N-(2-Methyl-3-Chloro-5-Hydroxyphenyl)-Anthranilic Acid in the cytosol. Tolfenamic Acid M5B beta-glucuronidase, encoded by 1181764.3.2472_56.peg.
- Water + N-(2-Methyl-3-Chloro-5-Hydroxyphenyl)-Anthranilic Acid -> D-glucuronate + proton + Tolfenamic Acid 1B in the cytosol. N-(2-Methyl-3-Chloro-5-Hydroxyphenyl)-Anthranilic Acid beta-glucuronidase, encoded by 1181764.3.2472_56.peg.
- Water + N-(2-Carboxy-3-Chlorophenyl)-Anthranilic Acid -> D-glucuronate + proton + Tolfenamic Acid 4 in the cytosol. N-(2-Carboxy-3-Chlorophenyl)-Anthranilic Acid beta-glucuronidase, encoded by 1181764.3.2472_56.peg.
- Water + N-(2-Methyl-3-Chloro-4-Metoxyphenyl)-Anthranilic Acid -> D-glucuronate + proton + Tolfenamic Acid 1X in the cytosol. N-(2-Methyl-3-Chloro-4-Metoxyphenyl)-Anthranilic Acid beta-glucuronidase, encoded by 1181764.3.2472_56.peg.
- Water + Telmisartan Glucuronide -> D-glucuronate + proton + Telmisartan in the cytosol. Telmisartan Glucuronide beta-glucuronidase, encoded by 1181764.3.2472_56.peg.
- Water + Tolcapone N-Acetyl Amino Glucuronide -> D-glucuronate + Tolcapone N-Acetyl Amino Metabolite in the cytosol. Tolcapone N-Acetyl Amino Glucuronide beta-glucuronidase, encoded by 1181764.3.2472_56.peg.
- Water + Tolcapone Amine Glucuronide -> D-glucuronate + Tolcapone Amine Derivative in the cytosol. Tolcapone Amine Glucuronide beta-glucuronidase, encoded by 1181764.3.2472_56.peg.
- Water + Tolcapone 3-Beta-D-Glucuronide -> D-glucuronate + Tolcapone in the cytosol. Tolcapone 3-Beta-D-Glucuronide beta-glucuronidase, encoded by 1181764.3.2472_56.peg.
- Water + Tempol 1-O-Glucuronide And 4-O-Glucoside -> D-glucuronate + proton + Tempol 4-O-Glucoside in the cytosol. Tempol 1-O-Glucuronide And 4-O-Glucoside beta-glucuronidase, encoded by 1181764.3.2472_56.peg.
- Water + Tempol 4-O-Glucuronide -> D-glucuronate + proton + Tempol Hydroxylamine in the cytosol. Tempol 4-O-Glucuronide beta-glucuronidase, encoded by 1181764.3.2472_56.peg.
- Water + thiomethyl-sulphoxide-acetaminophen-glucuronide -> D-glucuronate + thiomethyl-sulphoxide-conjugate-acetaminophen in the cytosol. thiomethyl-sulphoxide-acetaminophen-glucuronide beta-glucuronidase, encoded by 1181764.3.2472_56.peg.
- 2 S-Adenosyl-L-homocysteine + Eltrombopag M3 (Glucuronide Conjugate) + 4 proton + 2 Nicotinamide adenine dinucleotide - reduced -> 2 S-Adenosyl-L-methionine + D-glucuronate + 2 Nicotinamide adenine dinucleotide + Sb-611855 (Intermediate Of M3) in the cytosol. Eltrombopag M3 (Glucuronide Conjugate) beta-glucuronidase, encoded by 1181764.3.2472_56.peg.
- S-Adenosyl-L-methionine + glucuronide-conjugate of 3-methoxy-acetaminophen + Water -> 3-methoxy-acetaminophen + S-Adenosyl-L-homocysteine + D-glucuronate + proton in the cytosol. glucuronide-conjugate of 3-methoxy-acetaminophen beta-glucuronidase, encoded by 1181764.3.2472_56.peg.

Genes: 1181764.3.2472_56.peg, 1181764.3.3094_36.peg, 1181764.3.2356_48.peg, 1181764.3.1288.peg